phosphopantothenate biosynthesis I in Enterococcus faecalis V583
Subsystem of Generated by homology with MetaCyc database (JunGeng/Microbiota-D3), a genome-scale metabolic model of Enterococcus faecalis V583. It holds 3 reactions and 3 genes.

1. 3-methyl-2-oxobutanoate hydroxymethyltransferase;ketopantoate hydroxymethyltransferase, EC 2.1.2.11
   3-methyl-2-oxobutanoate + (-)CH2H4folate + H2O <-> 2-dehydropantoate + H4PteGlun  (system)
   Genes: NP_815548.1

2. pantoate:beta-alanine ligase;pantoate beta-alanine ligase;pantothenate synthetase, EC 6.3.2.1
   ATP + beta-alanine + (R)-pantoate -> AMP + (R)-pantothenate + diphosphate + H+  (system)
   Genes: NP_815547.1

3. pantothenate kinase, EC 2.7.1.33
   ATP + (R)-pantothenate -> (R)-4'-phosphopantothenate + ADP + H+  (system)
   Genes: NP_813970.1

Genes: NP_815548.1, NP_813970.1, NP_815547.1